Pathway: Streptomycin biosynthesis - Chryseobacterium sp. IHB B 17019
KEGG pathway cih00521
Organism: Chryseobacterium sp. IHB B 17019 (Prokaryotes > Bacteria > Bacteroidota > Chryseobacterium)
Projected from a reference pathway through KEGG orthologs, so not all of it need apply to this organism.
Class: Metabolism > Biosynthesis of other secondary metabolites

## dTDP-L-Rha biosynthesis, Glc-1P => dTDP-L-Rha (module M00793, complete in this genome)
(1) D-Glucose 1-phosphate => dTDP-glucose. dTTP + D-Glucose 1-phosphate <=> Diphosphate + dTDP-glucose (R02328, EC 2.7.7.24). Catalysed by glucose-1-phosphate thymidylyltransferase: ATE47_14515, ATE47_15475.
(2) dTDP-glucose => dTDP-4-oxo-6-deoxy-D-glucose. dTDP-glucose <=> dTDP-4-oxo-6-deoxy-D-glucose + H2O (R06513, EC 4.2.1.46). Catalysed by dTDP-glucose 4,6-dehydratase: ATE47_15465.
(3) dTDP-4-oxo-6-deoxy-D-glucose <=> dTDP-4-dehydro-beta-L-rhamnose (R06514, EC 5.1.3.13). Catalysed by dTDP-4-dehydrorhamnose 3,5-epimerase: ATE47_11240.
(4) dTDP-4-dehydro-beta-L-rhamnose => dTDP-L-rhamnose. dTDP-L-rhamnose + NADP+ <=> dTDP-4-dehydro-beta-L-rhamnose + NADPH + H+ (R02777, EC 1.1.1.133). Catalysed by dTDP-4-dehydrorhamnose reductase: ATE47_18690.

## Further reactions
  D-Glucose 1-phosphate <=> D-Glucose 6-phosphate (R08639, EC 5.4.2.2). Catalysed by phosphoglucomutase: ATE47_07745.
  D-Glucose => D-Glucose 6-phosphate. ATP + D-Glucose <=> ADP + D-Glucose 6-phosphate (R00299, EC 2.7.1.2). Catalysed by glucokinase: ATE47_03675; glucokinase: ATE47_17535.

## Modules complete in this genome
  dTDP-L-Rha biosynthesis, Glc-1P => dTDP-L-Rha (M00793)
